Ubiquinone and other terpenoid-quinone biosynthesis in Campylobacter jejuni subsp jejuni 87330
Subsystem of AGORA2 Campylobacter jejuni subsp jejuni 87330, a genome-scale metabolic model of Campylobacter jejuni subsp jejuni 87330, version 2.01. It holds 19 reactions and 8 genes.

1. S-adenosylmethione:2-demthylmenaquinone methyltransferase (menaquinone 8) (AMMQT8r)
   2-Demethylmenaquinone 8 + S-Adenosyl-L-methionine <=> S-Adenosyl-L-homocysteine + H+ + Menaquinone 8  (cytosol)
   Genes: 889228.3.609.peg

2. Chorismate dehydratase (CHDHR)
   chorismate => 3-[(1-Carboxyvinyl)oxy]benzoate + H2O  (cytosol)
   Genes: 889228.3.77.peg

3. Aminodeoxyfutalosine synthase (ADXFTSNT)
   3-[(1-Carboxyvinyl)oxy]benzoate + S-Adenosyl-L-methionine + H2O => 6-Amino-6-deoxyfutalosine + Bicarbonate + L-methionine  (cytosol)
   Genes: 889228.3.1139.peg

4. Aminodeoxyfutalosine deaminase (ADXFTDA)
   6-Amino-6-deoxyfutalosine + H2O => Futalosinate + Ammonium  (cytosol)
   Genes: 889228.3.1284.peg

5. Futalosine hydrolase (FTHD)
   Futalosinate + H2O => Dehypoxanthine futalosinate + Hypoxanthine  (cytosol)
   Genes: 889228.3.1284.peg

6. Dehypoxanthine futalosine:S-adenosyl-L-methionine oxidoreductase (cyclizing) (DXFTOR)
   S-Adenosyl-L-methionine + Dehypoxanthine futalosinate => Cyclic dehypoxanthine futalosine + 5-Deoxyadenosine + H+ + L-methionine  (cytosol)
   Genes: 889228.3.789.peg

7. 1,4-dihydroxy-6-naphthoate synthase (predicted reaction) (DH6NPHS)
   Cyclic dehypoxanthine futalosine => 1,4-dihydroxy-6-naphthoate + D-Glyceraldehyde  (cytosol)
   Genes: 889228.3.1427.peg

8. 1,4-dihydroxy-6-naphthoate octaprenyltransferase (predicted reaction) (DH6NAOT4)
   1,4-dihydroxy-6-naphthoate + H+ + all-trans-Octaprenyl diphosphate => 2-Demethylmenaquinol 8 + CO2 + Diphosphate  (cytosol)
   Genes: 889228.3.439.peg or 889228.3.1449.peg

9. S-adenosylmethione:2-demthylmenaquinole methyltransferase (menaquinone 8) (AMMQLT8), EC 2.1.1.163
   2-Demethylmenaquinol 8 + S-Adenosyl-L-methionine => S-Adenosyl-L-homocysteine + H+ + Menaquinol 8  (cytosol)

10. Aminodeoxyfutalosine nucleosidase (ADXFTNS)
   6-Amino-6-deoxyfutalosine + H2O => Adenine + Dehypoxanthine futalosinate + H+  (cytosol)
   Genes: 889228.3.1284.peg

11. Chorismate pyruvate lyase (CHRPL), EC 4.1.3.40
   chorismate => 4-hydroxybenzoate + Pyruvate  (cytosol)

12. Hydroxybenzoate octaprenyltransferase (HBZOPT), EC 2.5.1.39
   4-hydroxybenzoate + all-trans-Octaprenyl diphosphate => 3-Octaprenyl-4-hydroxybenzoate + Diphosphate  (cytosol)

13. Octaprenyl-hydroxybenzoate decarboxylase (OPHBDC), EC 4.1.1.-
   3-Octaprenyl-4-hydroxybenzoate + H+ => 2-Octaprenylphenol + CO2  (cytosol)

14. 2-Octaprenylphenol hydroxylase (anaerobic) (OPHHX3)
   2-Octaprenylphenol + 2 ATP + 3 H2O + NAD+ => 2-Octaprenyl-6-hydroxyphenol + 2 ADP + 3 H+ + NADH + 2 phosphate  (cytosol)

15. 2-octaprenyl-6-hydroxyphenol methylase (OHPHM), EC 2.1.1.222, 2.1.1.64
   2-Octaprenyl-6-hydroxyphenol + S-Adenosyl-L-methionine => 2-Octaprenyl-6-methoxyphenol + S-Adenosyl-L-homocysteine + H+  (cytosol)

16. 2-octaprenyl-6-methoxyphenol hydroxylase (anaerobic) (OMPHHX3), EC 1.14.13.-
   2-Octaprenyl-6-methoxyphenol + 2 ATP + 3 H2O + NAD+ => 2-Octaprenyl-6-methoxy-1,4-benzoquinol + 2 ADP + 3 H+ + NADH + 2 phosphate  (cytosol)

17. 2-Octaprenyl-6-methoxy-benzoquinol methylase (OMBZLM), EC 2.1.1.201
   2-Octaprenyl-6-methoxy-1,4-benzoquinol + S-Adenosyl-L-methionine => 2-Octaprenyl-3-methyl-6-methoxy- 1,4-benzoquinol + S-Adenosyl-L-homocysteine + H+  (cytosol)

18. 2-Octaprenyl-3-methyl-6-methoxy-1,4-benzoquinol hydroxylase (anaerobic) (OMMBLHX3), EC 1.14.13.-
   2-Octaprenyl-3-methyl-6-methoxy- 1,4-benzoquinol + 2 ATP + 3 H2O + NAD+ => 2-Octaprenyl-3-methyl-5-hydroxy-6-methoxy-1,4-benzoquinol + 2 ADP + 3 H+ + NADH + 2 phosphate  (cytosol)

19. 3-Dimethylubiquinonol 3-methyltransferase (DMQMT), EC 2.1.1.64
   2-Octaprenyl-3-methyl-5-hydroxy-6-methoxy-1,4-benzoquinol + S-Adenosyl-L-methionine => S-Adenosyl-L-homocysteine + H+ + Ubiquinol-8  (cytosol)

Genes: 889228.3.1284.peg, 889228.3.1139.peg, 889228.3.609.peg, 889228.3.77.peg, 889228.3.439.peg, 889228.3.1449.peg, 889228.3.1427.peg, 889228.3.789.peg